2702.466 (emmamglass/bacterialvaginosis_interactions): Pyruvate metabolism
Organism: Gardnerella vaginalis
3 reactions and 3 genes.
The model file names no subsystems; reactions are grouped by the subsystem or pathway that their identifiers have in BiGG, VMH, KEGG or MetaCyc, so a group may be only a fragment of its pathway.
Gene identifiers with a prefix, such as ptt:VY86_02615, appear to be sequence matches in KEGG and can belong to other species.

1. Glyoxalase Ii (rxn33079_c), EC 3.1.2.6
   (R)-S-Lactoylglutathione + H2O ⇌ GSH + D-Lactate + H+  (cytosol)
   Genes: ptt:VY86_02615

2. Pyruvate Formate Lyase (rxn34258_c), EC 2.3.1.54
   CoA + Pyruvate ⇌ Acetyl-CoA + Formate  (cytosol)
   Genes: gvg:HMPREF0421_20633

3. Phosphoenolpyruvate Carboxylase (rxn32421_c), EC 4.1.1.31
   H2O + CO2 + Phosphoenolpyruvate ⇌ Phosphate + Oxaloacetate + H+  (cytosol)
   Genes: gvg:HMPREF0421_20155